# Cardiolipin Biosynthesis CL(i-12:0/i-19:0/i-14:0/i-22:0) (SMP0053484, PW054392)

Organism: Homo sapiens
Category: Disease

## Description
Cardiolipin (CL) is an important component of the inner mitochondrial membrane where it constitutes about 20% of the total lipid composition. It is essential for the optimal function of numerous enzymes that are involved in mitochondrial energy metabolism. (Wikipedia) Cardiolipin biosynthesis occurs mainly in the mitochondria, but there also exists an alternative synthesis route for CDP-diacylglycerol that takes place in the endoplasmic reticulum. This second route may supplement this pathway. All membrane-localized enzymes are coloured dark green in the image. First, dihydroxyacetone phosphate (or glycerone phosphate) from glycolysis is used by the cytosolic enzyme glycerol-3-phosphate dehydrogenase [NAD(+)] to synthesize sn-glycerol 3-phosphate. Second, the mitochondrial outer membrane enzyme glycerol-3-phosphate acyltransferase esterifies an acyl-group to the sn-1 position of sn-glycerol 3-phosphate to form 1-acyl-sn-glycerol 3-phosphate (lysophosphatidic acid or LPA). Third, the enzyme 1-acyl-sn-glycerol-3-phosphate acyltransferase converts LPA into phosphatidic acid (PA or 1,2-diacyl-sn-glycerol 3-phosphate) by esterifying an acyl-group to the sn-2 position of the glycerol backbone. PA is then transferred to the inner mitochondrial membrane to continue cardiolipin synthesis. Fourth, magnesium-dependent phosphatidate cytidylyltransferase catalyzes the conversion of PA into CDP-diacylglycerol. Fifth, CDP-diacylglycerol--glycerol-3-phosphate 3-phosphatidyltransferase synthesizes phosphatidylglycerophosphate (PGP). Sixth, phosphatidylglycerophosphatase and protein-tyrosine phosphatase dephosphorylates PGP to form phosphatidylglycerol (PG). Last, cardiolipin synthase catalyzes the synthesis of cardiolipin by transferring a phosphatidyl group from a second CDP-diacylglycerol to PG. It requires a divalent metal cation cofactor. Newly synthesized cardiolipins undergo remodeling, a process carried out by the enzyme tafazzin. A mutated tafazzin gene disrupts this post-synthetic remodeling and causes Barth syndrome (BTHS), an X-linked human disease (PMID: 16973164). BTHS patients seem to lack acyl specificity and consequently, many potential cardiolipin species can exist (PMID: 16226238).

## Proteins
Phosphatidate cytidylyltransferase 2 (CDS2, O95674); Cardiolipin synthase (CRLS1, Q9UJA2); CDP-diacylglycerol--glycerol-3-phosphate 3-phosphatidyltransferase, mitochondrial (PGS1, Q32NB8); Glycerol-3-phosphate acyltransferase 1, mitochondrial (GPAM, Q9HCL2); Glycerol-3-phosphate dehydrogenase [NAD(+)], cytoplasmic (GPD1, P21695); Phosphatidylglycerophosphatase and protein-tyrosine phosphatase 1 (PTPMT1, Q8WUK0); 1-acyl-sn-glycerol-3-phosphate acyltransferase epsilon (AGPAT5, Q9NUQ2)

## Metabolites
CDP-DG(i-12:0/i-19:0); CDP-DG(i-14:0/i-22:0); CL(i-12:0/i-19:0/i-14:0/i-22:0); Coenzyme A; Cytidine monophosphate; Cytidine triphosphate; Dihydroxyacetone phosphate; Glycerol 3-phosphate; Hydrogen Ion; Isododecanoyl-CoA; Isononadecanoyl-CoA; LPA(i-12:0/0:0); NAD; NADH; PA(i-12:0/i-19:0); PG(i-12:0/i-19:0); PGP(i-12:0/i-19:0); Phosphate; Pyrophosphate; Water

## Reactions
1. NADH + Dihydroxyacetone phosphate + Hydrogen Ion => NAD + Glycerol 3-phosphate; enzyme: Glycerol-3-phosphate dehydrogenase [NAD(+)], cytoplasmic (GPD1)
2. Isododecanoyl-CoA + Glycerol 3-phosphate => Coenzyme A + LPA(i-12:0/0:0); enzyme: Glycerol-3-phosphate acyltransferase 1, mitochondrial (GPAM)
3. LPA(i-12:0/0:0) + Isononadecanoyl-CoA => Coenzyme A + PA(i-12:0/i-19:0); enzyme: 1-acyl-sn-glycerol-3-phosphate acyltransferase epsilon (AGPAT5)
4. Cytidine triphosphate + PA(i-12:0/i-19:0) => CDP-DG(i-12:0/i-19:0) + Pyrophosphate; enzyme: Phosphatidate cytidylyltransferase 2 (CDS2); EC 2.7.7.41
5. CDP-DG(i-12:0/i-19:0) + Glycerol 3-phosphate => Cytidine monophosphate + PGP(i-12:0/i-19:0); enzyme: CDP-diacylglycerol--glycerol-3-phosphate 3-phosphatidyltransferase, mitochondrial (PGS1); EC 2.7.8.5
6. Water + PGP(i-12:0/i-19:0) => PG(i-12:0/i-19:0) + Phosphate; enzyme: Phosphatidylglycerophosphatase and protein-tyrosine phosphatase 1 (PTPMT1)
7. CDP-DG(i-14:0/i-22:0) + PG(i-12:0/i-19:0) => Cytidine monophosphate + CL(i-12:0/i-19:0/i-14:0/i-22:0); enzyme: Cardiolipin synthase (CRLS1)

## Linked pathways
Glycolysis via Dihydroxyacetone phosphate

## References
PMID 16678169, PMID 21173190, PMID 22409430, PMID 18238778, PMID 16460752, PMID 24549054, PMID 7772607, PMID 14702039, PMID 17974005